One subsystem of Pichia pastoris (Fxe/biomodels), a genome-scale metabolic model of Komagataella pastoris: 17 reactions.

- Orthophosphate + Starch → Amylose + D-Glucose 1-phosphate in the cytoplasm. 1,4-alpha-D-Glucan:orthophosphate alpha-D-glucosyltransferase, no gene assigned.
- alpha-D-Glucose + Amylose → Maltose in the cytoplasm. 1,4-alpha-D-Glucan:1,4-alpha-D-glucan 4-alpha-D-glycosyltransferase, no gene assigned.
- H2O + Maltose → 2 alpha-D-Glucose in the cytoplasm. maltose glucohydrolase, no gene assigned.
- alpha-D-Glucose 1-phosphate + UTP ⇌ Diphosphate + UDP-glucose in the cytoplasm. UTP:alpha-D-glucose-1-phosphate uridylyltransferase, no gene assigned.
- UDP-glucose → H+ + UDP + Glycogen in the cytoplasm. UDP-glucose:glycogen, no gene assigned.
- Orthophosphate + Glycogen → alpha-D-Glucose-1-phosphate in the cytoplasm. 1,4-alpha-D-Glucan:orthophosphate alpha-D-glucosyltransferase, no gene assigned.
- H2O + Glycogen → alpha-D-Glucose in the cytoplasm. Dextrin 6-alpha-D-glucanohydrolase, no gene assigned.
- alpha-D-Glucose 6-phosphate + UDP-glucose → UDP + alpha,alpha'-Trehalose 6-phosphate in the cytoplasm. UDPglucose:D-glucose-6-phosphate 1-alpha-D-glucosyltransferase, no gene assigned.
- H2O + alpha,alpha'-Trehalose 6-phosphate → Orthophosphate + alpha,alpha-Trehalose in the cytoplasm. Trehalose-6-phosphate phosphohydrolase, no gene assigned.
- H2O + alpha,alpha-Trehalose → 2 alpha-D-Glucose in the cytoplasm. alpha,alpha-trehalose glucohydrolase, no gene assigned.
- UDP-glucose → UDP + 1,3-beta-D-Glucan in the cytoplasm. UDPglucose:1,3-beta-D-glucan 3-beta-D-glucosyltransferase, no gene assigned.
- H2O + 1,3-beta-D-Glucan → alpha-D-Glucose in the cytoplasm. 1,3-beta-Glucan glucohydrolase, no gene assigned.
- H2O + Cellobiose → 2 beta-D-Glucose in the cytoplasm. cellobiose glucohydrolase, no gene assigned.
- alpha,alpha-Trehalose + H2O → 2 alpha-D-Glucose in the extracellular. alpha,alpha-trehalose glucohydrolase, no gene assigned.
- H2O + Starch → alpha-D-Glucose in the cytoplasm. 1,4-alpha-D-Glucan glucohydrolase, no gene assigned.
- H2O + Starch → alpha-D-Glucose + Amylose in the cytoplasm. Dextrin 6-alpha-D-glucanohydrolase, no gene assigned.
- alpha-D-Glucose 1-phosphate ⇌ alpha-D-Glucose 6-phosphate in the cytoplasm. alpha-D-Glucose 1-phosphate 1,6-phosphomutase, no gene assigned.

Subsystem: Starch and sucrose metabolism